Organism: Rattus norvegicus
Category: Metabolic

Description
A triglyceride (TG, triacylglycerol, TAG, or triacylglyceride) is an ester derived from glycerol and three fatty acids. Triglycerides are the main constituents of body fat in humans and other animals, as well as vegetable fat. They are also present in the blood to enable the bidirectional transference of adipose fat and blood glucose from the liver, and are a major component of human skin oils (Wikipedia). De novo biosynthesis of triglycerides is also known as the phosphatidic acid pathway, and it is mainly associated with the liver and adipose tissue. All membrane-localized enzymes are coloured dark green in the image. First, dihydroxyacetone phosphate (or glycerone phosphate) from glycolysis is used by the cytosolic enzyme glycerol-3-phosphate dehydrogenase [NAD(+)] to synthesize sn-glycerol 3-phosphate. Second, the mitochondrial outer membrane enzyme glycerol-3-phosphate acyltransferase esterifies an acyl-group to the sn-1 position of sn-glycerol 3-phosphate to form 1-acyl-sn-glycerol 3-phosphate (lysophosphatidic acid or LPA). The next three steps are localized to the endoplasmic reticulum membrane. The enzyme 1-acyl-sn-glycerol-3-phosphate acyltransferase converts LPA into phosphatidic acid (1,2-diacyl-sn-glycerol 3-phosphate) by esterifying an acyl-group to the sn-2 position of the glycerol backbone. Next, magnesium-dependent phosphatidate phosphatase catalyzes the conversion of phosphatidic acid into diacylglycerol. Last, the enzyme diacylglycerol O-acyltransferase synthesizes triacylglycerol from diacylglycerol and a fatty acyl-CoA.

Reactions
1. NADH + Dihydroxyacetone phosphate + Hydrogen Ion => NAD + Glycerol 3-phosphate; catalyst: Glycerol-3-phosphate dehydrogenase [NAD(+)], cytoplasmic (Gpd1l)
2. Isoeicosanoyl-CoA + Glycerol 3-phosphate => Coenzyme A + LPA(i-20:0/0:0); catalyst: Glycerol-3-phosphate acyltransferase 2, mitochondrial (Gpat2)
3. Transport: LPA(i-20:0/0:0) [Mitochondrial Outer Membrane] => LPA(i-20:0/0:0) [Endoplasmic Reticulum Membrane]
4. Heptadecanoyl-CoA + LPA(i-20:0/0:0) => Coenzyme A + PA(i-20:0/17:0); catalyst: 1-acylglycerol-3-phosphate O-acyltransferase 1
5. Water + PA(i-20:0/17:0) => DG(i-20:0/17:0/0:0) + Phosphate; catalyst: Lipin 2
6. Anteisopentadecanoyl-CoA + DG(i-20:0/17:0/0:0) => Coenzyme A + TG(i-20:0/17:0/a-15:0); catalyst: Diacylglycerol O-acyltransferase (Dgat1)

Linked pathways
Glycolysis via Dihydroxyacetone phosphate

Proteins
Glycerol-3-phosphate dehydrogenase [NAD(+)] (Gpd1l, D3ZAP9); Glycerol-3-phosphate acyltransferase 2, mitochondrial (Gpat2, D3ZI76); 1-acylglycerol-3-phosphate O-acyltransferase 1; Lipin 2; Diacylglycerol O-acyltransferase 1 (Dgat1, Q9ERM3)

Metabolites
Anteisopentadecanoyl-CoA; Coenzyme A; DG(i-20:0/17:0/0:0); Dihydroxyacetone phosphate; Glycerol 3-phosphate; Heptadecanoyl-CoA; Hydrogen Ion; Isoeicosanoyl-CoA; LPA(i-20:0/0:0); NAD; NADH; PA(i-20:0/17:0); Phosphate; TG(i-20:0/17:0/a-15:0); Water

Pathway: De Novo Triacylglycerol Biosynthesis TG(i-20:0/17:0/a-15:0) (SMP0107406, PW108447)